Urea cycle in Escherichia coli KTE22
Subsystem of AGORA2 Escherichia coli KTE22, a genome-scale metabolic model of Escherichia coli KTE22, version 2.01. It holds 8 reactions and 18 genes.

- Acetyl-CoA + L-glutamate -> N-acetyl-L-glutamate(2-) + CoA + H+ in the cytosol. N-acetylglutamate synthase (EC 2.3.1.1), encoded by 1169341.3.2790_1.peg.
- N(2)-acetyl-L-ornithine + H2O <-> Acetate + Ornithine in the cytosol. Acetylornithine deacetylase, reversible (EC 3.5.1.14, 3.5.1.16), encoded by 1169341.3.1529_10.peg or 1169341.3.2591.peg or 1169341.3.3413.peg.
- L-arginine + Glycine <-> guanidinoacetic acid + Ornithine in the cytosol. Glycine Amidinotransferase, Cytosolic (EC 2.1.4.1), encoded by WEA_RS01600 or WEA_RS04515 or WEA_RS12555 or WEA_RS21030.
- Carbamoyl phosphate + Ornithine <-> L-citrulline + H+ + phosphate in the cytosol. ornithine carbamoyltransferase (EC 2.1.3.3), encoded by 1169341.3.4481_21.peg or 1169341.3.4486_21.peg.
- H+ + Ornithine -> CO2 + Putrescine in the cytosol. Ornithine Decarboxylase (EC 4.1.1.17), encoded by (WEA_RS09960 or WP_001362902.1 or WP_000839776.1 or WEA_RS21605) or (WP_001120719.1 or WEA_RS10500).
- S-Adenosylmethioninamine + Putrescine -> 5-Methylthioadenosine + H+ + Spermidine in the cytosol. Spermidine Synthase (EC 2.5.1.16), encoded by WEA_RS01045.
- 2-acetamido-5-oxopentanoate + NADP+ + phosphate <-> N-acetyl-L-gamma-glutamyl phosphate(3-) + H+ + NADPH in the cytosol. N-acetyl-g-glutamyl-phosphate reductase (EC 1.2.1.38), encoded by 1169341.3.4082.peg.
- L-Glutamate 5-semialdehyde -> 1-Pyrroline-5-carboxylate + H2O + H+ in the cytosol. L-Glutamate 5-Semialdehyde Dehydratase (Spontaneous), no gene assigned.